One subsystem of Path2Models BMID000000140320, a genome-scale metabolic model of Listeria monocytogenes serotype 1/2a (strain 08-5578): 2 reactions and 1 gene.
The model assigns no subsystems; reactions are grouped by the KEGG pathway of their KEGG reaction, so a group may be only a fragment of its pathway. Arrows are two-way because the pipeline did not curate directions.

reaction | equation | compartment | EC | gene rule | PMID
Plasmenylethanolamine ethanolamine phosphohydrolase | H(+) + phosphoethanolamine + 1-O-(alk-1-enyl)-2-O-acylglycerol ⇌ 1-(alk-1-enyl)-2-acyl-sn-glycero-3-phosphoethanolamine + H2O | intracellular | 3.1.4.3 | LM5578_2813 | -
R07384 | H(+) + 1-(alk-1-enyl)-2-acyl-sn-glycero-3-phosphoethanolamine + CMP ⇌ 1-O-(alk-1-enyl)-2-O-acylglycerol + CDP-ethanolamine(1-) | intracellular | 2.7.8.1 | LM5578_2813 | -

Subsystem: Ether lipid metabolism